Reactions with no subsystem in an organism or community that the file does not name (part 26 of 112)
Subsystem of modelKMX_HSA (edkerk/pcSecYeastSpecies), a genome-scale metabolic model of an organism or community that the file does not name. It holds 17131 reactions and 738 genes.

- 2 GDP-alpha-D-mannose[Golgi] + KLMA 30305 M8 GNG G3[Golgi] → 2 GDP[Golgi] + KLMA 30305 M8 GNG G4[Golgi] in the Golgi. KLMA 30305 M8 GLNG Golgi N linked glycosylation II sec Mnn1p Mnn2p Mnn5p complex, no gene assigned.
- KLMA 30305 M8 GNG G4[Golgi] → KLMA 30305 M8 GNG G4 mature[Golgi] in the Golgi. KLMA_30305_M8_GNG_G4 Mature, no gene assigned.
- KLMA_30310_misf → KLMA_30310_misf_G1 in the endoplasmic reticulum. KLMA_30310_ERAD2B, no gene assigned.
- KLMA_30310_misf_G1 → KLMA_30310_misf_G2 in the endoplasmic reticulum. KLMA_30310_ER no real function3, no gene assigned.
- KLMA_30310_misf_G2 → KLMA_30310_misf_G3 in the endoplasmic reticulum. KLMA_30310_ER no real function4, no gene assigned.
- KLMA_30310_misf_G3 → KLMA_30310_misf_G4 in the endoplasmic reticulum. KLMA 30310 GPImisfoldII, no gene assigned.
- KLMA_30310_misf_G4 → KLMA_30310_misf_G5 in the endoplasmic reticulum. KLMA_30310_Survaliancecplx formation of misfoled protein_Yos9p_Hrd3p_Hrd1p_Usa1p_Der1p, no gene assigned.
- KLMA 30310 misf G6 → KLMA 30310 misfolding in the cytoplasm. KLMA 30310 ERAD sec Dsk2p Rad23p Uba1p complex, no gene assigned.
- KLMA 30310 misfolding → KLMA 30310 subunit in the cytoplasm. KLMA_30310_degradation_misfolding_c, no gene assigned.
- 640 ATP + 640 H2O + KLMA 30310 subunit → 640 H+ + 640 ADP + 640 phosphate + 48 L-glycine + 36 L-serine + 12 L-glutamate + 10 L-glutamine + 18 L-aspartate + 42 L-alanine + 18 L-asparagine + 19 L-arginine + 28 L-threonine + 11 L-cysteine + 10 L-tryptophan + 12 L-methionine + 60 L-leucine + 37 L-valine + 40 L-isoleucine + 22 L-lysine + 19 L-proline + 5 L-histidine + 28 L-phenylalanine + 19 L-tyrosine in the cytoplasm. r_KLMA_30310_subunit_degradation, no gene assigned.
- KLMA_30310_misf → KLMA_30310_misf2 in the endoplasmic reticulum. KLMA_30310_cycle_accumulation, no gene assigned.
- KLMA_30310[Golgi] → KLMA 30310 mature[Golgi] in the Golgi. KLMA_30310 Mature, no gene assigned.
- KLMA 30312 peptide → KLMA 30312 folding in the mitochondrion. KLMA_30312 folding into m, no gene assigned.
- KLMA 30312 folding → KLMA 30312 misfolding in the mitochondrion. KLMA_30312 Misfolding, no gene assigned.
- KLMA 30312 misfolding → KLMA 30312 subunit in the mitochondrion. KLMA_30312 Misfolding, no gene assigned.
- KLMA 30325 peptide → KLMA 30325 folding in the peroxisome. KLMA_30325 folding into p, no gene assigned.
- KLMA 30325 folding → KLMA 30325 misfolding in the peroxisome. KLMA_30325 Misfolding, no gene assigned.
- KLMA 30325 misfolding → KLMA 30325 subunit in the peroxisome. KLMA_30325 Misfolding, no gene assigned.
- KLMA_30327_misf → KLMA_30327_misf_G1 in the endoplasmic reticulum. KLMA_30327_ERAD2B, no gene assigned.
- KLMA_30327_misf_G1 → KLMA_30327_misf_G2 in the endoplasmic reticulum. KLMA_30327_ER no real function3, no gene assigned.
- KLMA_30327_misf_G2 → KLMA_30327_misf_G3 in the endoplasmic reticulum. KLMA_30327_ER no real function4, no gene assigned.
- KLMA_30327_misf_G3 → KLMA_30327_misf_G4 in the endoplasmic reticulum. KLMA 30327 GPImisfoldII, no gene assigned.
- KLMA_30327_misf_G4 → KLMA_30327_misf_G5 in the endoplasmic reticulum. KLMA 30327 sec Cue1p Ubc6p Ubc7p Hrd1p Hrd3p Der1p complex, no gene assigned.
- KLMA_30327_misf_G4 → KLMA_30327_misf_G5 in the endoplasmic reticulum. KLMA_30327_ERADM2_sec_Cue1p_Ubc6p_Ubc7p_Doa10p_complex, no gene assigned.
- KLMA 30327 misf G6 → KLMA 30327 misfolding in the cytoplasm. KLMA 30327 ERAD sec Dsk2p Rad23p Uba1p complex, no gene assigned.
- KLMA 30327 misfolding → KLMA 30327 subunit in the cytoplasm. KLMA_30327_degradation_misfolding_c, no gene assigned.
- 932 ATP + 932 H2O + KLMA 30327 subunit → 932 H+ + 932 ADP + 932 phosphate + 35 L-glycine + 57 L-serine + 40 L-glutamate + 19 L-glutamine + 39 L-aspartate + 48 L-alanine + 32 L-asparagine + 42 L-arginine + 38 L-threonine + 8 L-cysteine + 6 L-tryptophan + 16 L-methionine + 68 L-leucine + 57 L-valine + 55 L-isoleucine + 53 L-lysine + 37 L-proline + 19 L-histidine + 30 L-phenylalanine + 19 L-tyrosine in the cytoplasm. r_KLMA_30327_subunit_degradation, no gene assigned.
- KLMA_30327_misf → KLMA_30327_misf2 in the endoplasmic reticulum. KLMA_30327_cycle_accumulation, no gene assigned.
- KLMA_30327[Golgi] → KLMA 30327 mature[Golgi] in the Golgi. KLMA_30327 Mature, no gene assigned.
- KLMA_30327_mature → KLMA_30327_folding in the endoplasmic reticulum. KLMA_30327_mature_GLER3_final demand, no gene assigned.
- KLMA_30348_misf → KLMA_30348_misf_G1 in the endoplasmic reticulum. KLMA_30348_ERAD2B, no gene assigned.
- KLMA_30348_misf_G1 → KLMA_30348_misf_G2 in the endoplasmic reticulum. KLMA_30348_ER no real function3, no gene assigned.
- KLMA_30348_misf_G2 → KLMA_30348_misf_G3 in the endoplasmic reticulum. KLMA_30348_ER no real function4, no gene assigned.
- KLMA_30348_misf_G3 → KLMA_30348_misf_G4 in the endoplasmic reticulum. KLMA 30348 GPImisfoldII, no gene assigned.
- KLMA_30348_misf_G4 → KLMA_30348_misf_G5 in the endoplasmic reticulum. KLMA 30348 sec Cue1p Ubc6p Ubc7p Hrd1p Hrd3p Der1p complex, no gene assigned.
- KLMA_30348_misf_G4 → KLMA_30348_misf_G5 in the endoplasmic reticulum. KLMA_30348_ERADM2_sec_Cue1p_Ubc6p_Ubc7p_Doa10p_complex, no gene assigned.
- KLMA 30348 misf G6 → KLMA 30348 misfolding in the cytoplasm. KLMA 30348 ERAD sec Dsk2p Rad23p Uba1p complex, no gene assigned.
- KLMA 30348 misfolding → KLMA 30348 subunit in the cytoplasm. KLMA_30348_degradation_misfolding_c, no gene assigned.
- 401 ATP + 401 H2O + KLMA 30348 subunit → 401 H+ + 401 ADP + 401 phosphate + 27 L-glycine + 16 L-serine + 16 L-glutamate + 9 L-glutamine + 7 L-aspartate + 35 L-alanine + 12 L-asparagine + 13 L-arginine + 14 L-threonine + 6 L-cysteine + 6 L-tryptophan + 13 L-methionine + 25 L-leucine + 23 L-valine + 20 L-isoleucine + 9 L-lysine + 19 L-proline + 8 L-histidine + 21 L-phenylalanine + 11 L-tyrosine in the cytoplasm. r_KLMA_30348_subunit_degradation, no gene assigned.
- KLMA_30348_misf → KLMA_30348_misf2 in the endoplasmic reticulum. KLMA_30348_cycle_accumulation, no gene assigned.
- KLMA_30348[Golgi] → KLMA 30348 mature[Golgi] in the Golgi. KLMA_30348 Mature, no gene assigned.
- KLMA_30349_OG_M1_M9_misf → KLMA_30349_OG_M1_M9_misf_G1 in the endoplasmic reticulum. KLMA 30349 OG M1 M9 ERAD2B, no gene assigned.
- KLMA_30349_OG_M1_M9_misf_G3 → KLMA_30349_OG_M1_M9_misf_G4 in the endoplasmic reticulum. KLMA 30349 OG M1 M9 GPImisfoldII, no gene assigned.
- KLMA_30349_OG_M1_M9_misf_G4 → KLMA_30349_OG_M1_M9_misf_G5 in the endoplasmic reticulum. KLMA_30349_OG_M1_M9_Survaliancecplx formation of misfoled protein_Yos9p_Hrd3p_Hrd1p_Usa1p_Der1p, no gene assigned.
- KLMA 30349 misfolding → KLMA 30349 subunit in the cytoplasm. KLMA_30349_degradation_misfolding_c, no gene assigned.
- 566 ATP + 566 H2O + KLMA 30349 subunit → 566 H+ + 566 ADP + 566 phosphate + 24 L-glycine + 28 L-serine + 31 L-glutamate + 12 L-glutamine + 33 L-aspartate + 21 L-alanine + 25 L-asparagine + 17 L-arginine + 23 L-threonine + 8 L-cysteine + 11 L-tryptophan + 5 L-methionine + 23 L-leucine + 21 L-valine + 23 L-isoleucine + 32 L-lysine + 29 L-proline + 12 L-histidine + 33 L-phenylalanine + 26 L-tyrosine in the cytoplasm. r_KLMA_30349_subunit_degradation, no gene assigned.
- KLMA_30349_OG_M1_M9_misf → KLMA_30349_OG_M1_M9_misf2 in the endoplasmic reticulum. KLMA 30349 OG M1 M9 cycle accumulation, no gene assigned.
- GDP-alpha-D-mannose[Golgi] + KLMA 30349 OG M1 M8[Golgi] → GDP[Golgi] + KLMA 30349 OG M1 M8 GNG G1[Golgi] in the Golgi. KLMA 30349 OG M1 M8 GLNG Golgi N linked glycosylation I sec Och1p complex, no gene assigned.
- GDP-alpha-D-mannose[Golgi] + KLMA 30349 OG M1 M8 GNG G1[Golgi] → GDP[Golgi] + KLMA 30349 OG M1 M8 GNG G2[Golgi] in the Golgi. KLMA 30349 OG M1 M8 GLNG Golgi N linked glycosylation II sec MPOLI complex, no gene assigned.
- 7.8 GDP-alpha-D-mannose[Golgi] + KLMA 30349 OG M1 M8 GNG G2[Golgi] → 7.8 GDP[Golgi] + KLMA 30349 OG M1 M8 GNG G3[Golgi] in the Golgi. KLMA 30349 OG M1 M8 GLNG Golgi N linked glycosylation III sec MPoLII complex, no gene assigned.
- GDP-alpha-D-mannose[Golgi] + KLMA 30349 OG M1 M8 GNG G3[Golgi] → GDP[Golgi] + KLMA 30349 OG M1 M8 GNG G4[Golgi] in the Golgi. KLMA 30349 OG M1 M8 GLNG Golgi N linked glycosylation II sec Mnn1p Mnn2p Mnn5p complex, no gene assigned.
- 6 GDP-alpha-D-mannose[Golgi] + KLMA 30349 OG M1 M8 GNG G4[Golgi] → 6 GDP[Golgi] + KLMA 30349 OG M1 M8 GNG G4 GOG G1[Golgi] in the Golgi. KLMA 30349 OG M1 M8 GNG G4 GLOG Golgi O linked manosylation I sec Kre2p ktr1p ktr3p complex, no gene assigned.
- 4 GDP-alpha-D-mannose[Golgi] + KLMA 30349 OG M1 M8 GNG G4 GOG G1[Golgi] → 4 GDP[Golgi] + KLMA 30349 OG M1 M8 GNG G4 GOG G2[Golgi] in the Golgi. KLMA 30349 OG M1 M8 GNG G4 GLOG Golgi O linked manosylation II sec Mnn1p complex, no gene assigned.
- KLMA 30349 OG M1 M8 GNG G4 GOG G2[Golgi] → KLMA 30349 OG M1 M8 GNG G4 GOG G2 mature[Golgi] in the Golgi. KLMA_30349_OG_M1_M8_GNG_G4_GOG_G2 Mature, no gene assigned.
- KLMA 30349 OG M1 M8 GNG G4 GOG G2 mature[Golgi] → KLMA 30349 folding[Golgi] in the Golgi. KLMA 30349 OG M1 M8 GNG G4 GOG G2 mature transportFromGolgiToOthercompartment, no gene assigned.
- KLMA_30352_misf → KLMA_30352_misf_G1 in the endoplasmic reticulum. KLMA_30352_ERAD2B, no gene assigned.
- KLMA_30352_misf_G1 → KLMA_30352_misf_G2 in the endoplasmic reticulum. KLMA_30352_ER no real function3, no gene assigned.
- KLMA_30352_misf_G2 → KLMA_30352_misf_G3 in the endoplasmic reticulum. KLMA_30352_ER no real function4, no gene assigned.
- KLMA_30352_misf_G3 → KLMA_30352_misf_G4 in the endoplasmic reticulum. KLMA 30352 GPImisfoldII, no gene assigned.
- KLMA_30352_misf_G4 → KLMA_30352_misf_G5 in the endoplasmic reticulum. KLMA_30352_Survaliancecplx formation of misfoled protein_Yos9p_Hrd3p_Hrd1p_Usa1p_Der1p, no gene assigned.
- KLMA 30352 misf G6 → KLMA 30352 misfolding in the cytoplasm. KLMA 30352 ERAD sec Dsk2p Rad23p Uba1p complex, no gene assigned.
- KLMA 30352 misfolding → KLMA 30352 subunit in the cytoplasm. KLMA_30352_degradation_misfolding_c, no gene assigned.
- 1075 ATP + 1075 H2O + KLMA 30352 subunit → 1075 H+ + 1075 ADP + 1075 phosphate + 55 L-glycine + 89 L-serine + 30 L-glutamate + 20 L-glutamine + 43 L-aspartate + 41 L-alanine + 57 L-asparagine + 45 L-arginine + 39 L-threonine + 15 L-cysteine + 8 L-tryptophan + 18 L-methionine + 77 L-leucine + 53 L-valine + 75 L-isoleucine + 34 L-lysine + 27 L-proline + 9 L-histidine + 57 L-phenylalanine + 36 L-tyrosine in the cytoplasm. r_KLMA_30352_subunit_degradation, no gene assigned.
- KLMA_30352_misf → KLMA_30352_misf2 in the endoplasmic reticulum. KLMA_30352_cycle_accumulation, no gene assigned.
- KLMA_30352[Golgi] → KLMA 30352 mature[Golgi] in the Golgi. KLMA_30352 Mature, no gene assigned.
- KLMA_30357_M9_misf → KLMA_30357_M9_misf_G1 in the endoplasmic reticulum. KLMA 30357 M9 ERAD2B, no gene assigned.
- KLMA_30357_M9_misf_G3 → KLMA_30357_M9_misf_G4 in the endoplasmic reticulum. KLMA 30357 M9 GPImisfoldII, no gene assigned.
- KLMA_30357_M9_misf_G4 → KLMA_30357_M9_misf_G5 in the endoplasmic reticulum. KLMA 30357 M9 sec Cue1p Ubc6p Ubc7p Hrd1p Hrd3p Der1p complex, no gene assigned.
- KLMA_30357_M9_misf_G4 → KLMA_30357_M9_misf_G5 in the endoplasmic reticulum. KLMA 30357 M9 ERADM2 sec Cue1p Ubc6p Ubc7p Doa10p complex, no gene assigned.
- KLMA 30357 misfolding → KLMA 30357 subunit in the cytoplasm. KLMA_30357_degradation_misfolding_c, no gene assigned.
- 422 ATP + 422 H2O + KLMA 30357 subunit → 422 H+ + 422 ADP + 422 phosphate + 22 L-glycine + 30 L-serine + 15 L-glutamate + 7 L-glutamine + 9 L-aspartate + 29 L-alanine + 16 L-asparagine + 13 L-arginine + 21 L-threonine + 3 L-cysteine + 3 L-tryptophan + 5 L-methionine + 36 L-leucine + 23 L-valine + 24 L-isoleucine + 29 L-lysine + 11 L-proline + 4 L-histidine + 15 L-phenylalanine + 11 L-tyrosine in the cytoplasm. r_KLMA_30357_subunit_degradation, no gene assigned.
- KLMA_30357_M9_misf → KLMA_30357_M9_misf2 in the endoplasmic reticulum. KLMA 30357 M9 cycle accumulation, no gene assigned.
- GDP-alpha-D-mannose[Golgi] + KLMA 30357 M8[Golgi] → GDP[Golgi] + KLMA 30357 M8 GNG G1[Golgi] in the Golgi. KLMA 30357 M8 GLNG Golgi N linked glycosylation I sec Och1p complex, no gene assigned.
- GDP-alpha-D-mannose[Golgi] + KLMA 30357 M8 GNG G1[Golgi] → GDP[Golgi] + KLMA 30357 M8 GNG G2[Golgi] in the Golgi. KLMA 30357 M8 GLNG Golgi N linked glycosylation II sec MPOLI complex, no gene assigned.
- 7.8 GDP-alpha-D-mannose[Golgi] + KLMA 30357 M8 GNG G2[Golgi] → 7.8 GDP[Golgi] + KLMA 30357 M8 GNG G3[Golgi] in the Golgi. KLMA 30357 M8 GLNG Golgi N linked glycosylation III sec MPoLII complex, no gene assigned.
- GDP-alpha-D-mannose[Golgi] + KLMA 30357 M8 GNG G3[Golgi] → GDP[Golgi] + KLMA 30357 M8 GNG G4[Golgi] in the Golgi. KLMA 30357 M8 GLNG Golgi N linked glycosylation II sec Mnn1p Mnn2p Mnn5p complex, no gene assigned.
- KLMA 30357 M8 GNG G4[Golgi] → KLMA 30357 M8 GNG G4 mature[Golgi] in the Golgi. KLMA_30357_M8_GNG_G4 Mature, no gene assigned.
- KLMA_30378_OG_M1_M9_misf → KLMA_30378_OG_M1_M9_misf_G1 in the endoplasmic reticulum. KLMA 30378 OG M1 M9 ERAD2B, no gene assigned.
- KLMA_30378_OG_M1_M9_misf_G3 → KLMA_30378_OG_M1_M9_misf_G4 in the endoplasmic reticulum. KLMA 30378 OG M1 M9 GPImisfoldII, no gene assigned.
- KLMA_30378_OG_M1_M9_misf_G4 → KLMA_30378_OG_M1_M9_misf_G5 in the endoplasmic reticulum. KLMA_30378_OG_M1_M9_Survaliancecplx formation of misfoled protein_Yos9p_Hrd3p_Hrd1p_Usa1p_Der1p, no gene assigned.
- KLMA 30378 misfolding → KLMA 30378 subunit in the cytoplasm. KLMA_30378_degradation_misfolding_c, no gene assigned.
- 967 ATP + 967 H2O + KLMA 30378 subunit → 967 H+ + 967 ADP + 967 phosphate + 47 L-glycine + 65 L-serine + 33 L-glutamate + 13 L-glutamine + 41 L-aspartate + 61 L-alanine + 21 L-asparagine + 28 L-arginine + 40 L-threonine + 4 L-cysteine + 20 L-tryptophan + 20 L-methionine + 67 L-leucine + 53 L-valine + 56 L-isoleucine + 40 L-lysine + 26 L-proline + 13 L-histidine + 55 L-phenylalanine + 42 L-tyrosine in the cytoplasm. r_KLMA_30378_subunit_degradation, no gene assigned.
- KLMA_30378_OG_M1_M9_misf → KLMA_30378_OG_M1_M9_misf2 in the endoplasmic reticulum. KLMA 30378 OG M1 M9 cycle accumulation, no gene assigned.
- 2 GDP-alpha-D-mannose[Golgi] + KLMA 30378 OG M1 M8[Golgi] → 2 GDP[Golgi] + KLMA 30378 OG M1 M8 GNG G1[Golgi] in the Golgi. KLMA 30378 OG M1 M8 GLNG Golgi N linked glycosylation I sec Och1p complex, no gene assigned.
- 2 GDP-alpha-D-mannose[Golgi] + KLMA 30378 OG M1 M8 GNG G1[Golgi] → 2 GDP[Golgi] + KLMA 30378 OG M1 M8 GNG G2[Golgi] in the Golgi. KLMA 30378 OG M1 M8 GLNG Golgi N linked glycosylation II sec MPOLI complex, no gene assigned.
- 15.6 GDP-alpha-D-mannose[Golgi] + KLMA 30378 OG M1 M8 GNG G2[Golgi] → 15.6 GDP[Golgi] + KLMA 30378 OG M1 M8 GNG G3[Golgi] in the Golgi. KLMA 30378 OG M1 M8 GLNG Golgi N linked glycosylation III sec MPoLII complex, no gene assigned.
- 2 GDP-alpha-D-mannose[Golgi] + KLMA 30378 OG M1 M8 GNG G3[Golgi] → 2 GDP[Golgi] + KLMA 30378 OG M1 M8 GNG G4[Golgi] in the Golgi. KLMA 30378 OG M1 M8 GLNG Golgi N linked glycosylation II sec Mnn1p Mnn2p Mnn5p complex, no gene assigned.
- 3 GDP-alpha-D-mannose[Golgi] + KLMA 30378 OG M1 M8 GNG G4[Golgi] → 3 GDP[Golgi] + KLMA 30378 OG M1 M8 GNG G4 GOG G1[Golgi] in the Golgi. KLMA 30378 OG M1 M8 GNG G4 GLOG Golgi O linked manosylation I sec Kre2p ktr1p ktr3p complex, no gene assigned.
- 2 GDP-alpha-D-mannose[Golgi] + KLMA 30378 OG M1 M8 GNG G4 GOG G1[Golgi] → 2 GDP[Golgi] + KLMA 30378 OG M1 M8 GNG G4 GOG G2[Golgi] in the Golgi. KLMA 30378 OG M1 M8 GNG G4 GLOG Golgi O linked manosylation II sec Mnn1p complex, no gene assigned.
- KLMA 30378 OG M1 M8 GNG G4 GOG G2[Golgi] → KLMA 30378 OG M1 M8 GNG G4 GOG G2 mature[Golgi] in the Golgi. KLMA_30378_OG_M1_M8_GNG_G4_GOG_G2 Mature, no gene assigned.
- KLMA_30412_misf → KLMA_30412_misf_G1 in the endoplasmic reticulum. KLMA_30412_ERAD2B, no gene assigned.
- KLMA_30412_misf_G1 → KLMA_30412_misf_G2 in the endoplasmic reticulum. KLMA_30412_ER no real function3, no gene assigned.
- KLMA_30412_misf_G2 → KLMA_30412_misf_G3 in the endoplasmic reticulum. KLMA_30412_ER no real function4, no gene assigned.
- KLMA_30412_misf_G3 → KLMA_30412_misf_G4 in the endoplasmic reticulum. KLMA 30412 GPImisfoldII, no gene assigned.
- KLMA_30412_misf_G4 → KLMA_30412_misf_G5 in the endoplasmic reticulum. KLMA_30412_Survaliancecplx formation of misfoled protein_Yos9p_Hrd3p_Hrd1p_Usa1p_Der1p, no gene assigned.
- KLMA 30412 misf G6 → KLMA 30412 misfolding in the cytoplasm. KLMA 30412 ERAD sec Dsk2p Rad23p Uba1p complex, no gene assigned.
- KLMA 30412 misfolding → KLMA 30412 subunit in the cytoplasm. KLMA_30412_degradation_misfolding_c, no gene assigned.
- 356 ATP + 356 H2O + KLMA 30412 subunit → 356 H+ + 356 ADP + 356 phosphate + 14 L-glycine + 27 L-serine + 11 L-glutamate + 5 L-glutamine + 13 L-aspartate + 14 L-alanine + 9 L-asparagine + 14 L-arginine + 16 L-threonine + 3 L-cysteine + 7 L-tryptophan + 3 L-methionine + 41 L-leucine + 17 L-valine + 20 L-isoleucine + 5 L-lysine + 15 L-proline + 8 L-histidine + 19 L-phenylalanine + 14 L-tyrosine in the cytoplasm. r_KLMA_30412_subunit_degradation, no gene assigned.
- KLMA_30412_misf → KLMA_30412_misf2 in the endoplasmic reticulum. KLMA_30412_cycle_accumulation, no gene assigned.
- KLMA_30412[Golgi] → KLMA 30412 mature[Golgi] in the Golgi. KLMA_30412 Mature, no gene assigned.
- KLMA_30418_misf → KLMA_30418_misf_G1 in the endoplasmic reticulum. KLMA_30418_ERAD2B, no gene assigned.
- KLMA_30418_misf_G1 → KLMA_30418_misf_G2 in the endoplasmic reticulum. KLMA_30418_ER no real function3, no gene assigned.
- KLMA_30418_misf_G2 → KLMA_30418_misf_G3 in the endoplasmic reticulum. KLMA_30418_ER no real function4, no gene assigned.
- KLMA_30418_misf_G3 → KLMA_30418_misf_G4 in the endoplasmic reticulum. KLMA 30418 GPImisfoldII, no gene assigned.
- KLMA_30418_misf_G4 → KLMA_30418_misf_G5 in the endoplasmic reticulum. KLMA_30418_Survaliancecplx formation of misfoled protein_Yos9p_Hrd3p_Hrd1p_Usa1p_Der1p, no gene assigned.
- KLMA 30418 misf G6 → KLMA 30418 misfolding in the cytoplasm. KLMA 30418 ERAD sec Dsk2p Rad23p Uba1p complex, no gene assigned.
- KLMA 30418 misfolding → KLMA 30418 subunit in the cytoplasm. KLMA_30418_degradation_misfolding_c, no gene assigned.
- 676 ATP + 676 H2O + KLMA 30418 subunit → 676 H+ + 676 ADP + 676 phosphate + 28 L-glycine + 33 L-serine + 20 L-glutamate + 30 L-glutamine + 29 L-aspartate + 38 L-alanine + 21 L-asparagine + 24 L-arginine + 34 L-threonine + 7 L-cysteine + 12 L-tryptophan + 10 L-methionine + 48 L-leucine + 38 L-valine + 38 L-isoleucine + 26 L-lysine + 18 L-proline + 22 L-histidine + 26 L-phenylalanine + 19 L-tyrosine in the cytoplasm. r_KLMA_30418_subunit_degradation, no gene assigned.
- KLMA_30418_misf → KLMA_30418_misf2 in the endoplasmic reticulum. KLMA_30418_cycle_accumulation, no gene assigned.
- KLMA_30418[Golgi] → KLMA 30418 mature[Golgi] in the Golgi. KLMA_30418 Mature, no gene assigned.
- KLMA_30421_misf → KLMA_30421_misf_G1 in the endoplasmic reticulum. KLMA_30421_ERAD2B, no gene assigned.
- KLMA_30421_misf_G1 → KLMA_30421_misf_G2 in the endoplasmic reticulum. KLMA_30421_ER no real function3, no gene assigned.
- KLMA_30421_misf_G2 → KLMA_30421_misf_G3 in the endoplasmic reticulum. KLMA_30421_ER no real function4, no gene assigned.
- KLMA_30421_misf_G3 → KLMA_30421_misf_G4 in the endoplasmic reticulum. KLMA 30421 GPImisfoldII, no gene assigned.
- KLMA_30421_misf_G4 → KLMA_30421_misf_G5 in the endoplasmic reticulum. KLMA 30421 sec Cue1p Ubc6p Ubc7p Hrd1p Hrd3p Der1p complex, no gene assigned.
- KLMA_30421_misf_G4 → KLMA_30421_misf_G5 in the endoplasmic reticulum. KLMA_30421_ERADM2_sec_Cue1p_Ubc6p_Ubc7p_Doa10p_complex, no gene assigned.
- KLMA 30421 misf G6 → KLMA 30421 misfolding in the cytoplasm. KLMA 30421 ERAD sec Dsk2p Rad23p Uba1p complex, no gene assigned.
- KLMA 30421 misfolding → KLMA 30421 subunit in the cytoplasm. KLMA_30421_degradation_misfolding_c, no gene assigned.
- 832 ATP + 832 H2O + KLMA 30421 subunit → 832 H+ + 832 ADP + 832 phosphate + 48 L-glycine + 53 L-serine + 34 L-glutamate + 27 L-glutamine + 25 L-aspartate + 49 L-alanine + 41 L-asparagine + 18 L-arginine + 27 L-threonine + 13 L-cysteine + 8 L-tryptophan + 14 L-methionine + 60 L-leucine + 60 L-valine + 35 L-isoleucine + 37 L-lysine + 28 L-proline + 11 L-histidine + 30 L-phenylalanine + 23 L-tyrosine in the cytoplasm. r_KLMA_30421_subunit_degradation, no gene assigned.
- KLMA_30421_misf → KLMA_30421_misf2 in the endoplasmic reticulum. KLMA_30421_cycle_accumulation, no gene assigned.
- KLMA_30421[Golgi] → KLMA 30421 mature[Golgi] in the Golgi. KLMA_30421 Mature, no gene assigned.
- KLMA_30421_mature → KLMA_30421_folding in the endoplasmic reticulum. KLMA_30421_mature_GLER3_final demand, no gene assigned.
- KLMA 30424 peptide → KLMA 30424 folding in the mitochondrion. KLMA_30424 folding into m, no gene assigned.
- KLMA 30424 folding → KLMA 30424 misfolding in the mitochondrion. KLMA_30424 Misfolding, no gene assigned.
- KLMA 30424 misfolding → KLMA 30424 subunit in the mitochondrion. KLMA_30424 Misfolding, no gene assigned.
- KLMA_30426_misf → KLMA_30426_misf_G1 in the endoplasmic reticulum. KLMA_30426_ERAD2B, no gene assigned.
- KLMA_30426_misf_G1 → KLMA_30426_misf_G2 in the endoplasmic reticulum. KLMA_30426_ER no real function3, no gene assigned.
- KLMA_30426_misf_G2 → KLMA_30426_misf_G3 in the endoplasmic reticulum. KLMA_30426_ER no real function4, no gene assigned.
- KLMA_30426_misf_G3 → KLMA_30426_misf_G4 in the endoplasmic reticulum. KLMA 30426 GPImisfoldII, no gene assigned.
- KLMA_30426_misf_G4 → KLMA_30426_misf_G5 in the endoplasmic reticulum. KLMA 30426 sec Cue1p Ubc6p Ubc7p Hrd1p Hrd3p Der1p complex, no gene assigned.
- KLMA_30426_misf_G4 → KLMA_30426_misf_G5 in the endoplasmic reticulum. KLMA_30426_ERADM2_sec_Cue1p_Ubc6p_Ubc7p_Doa10p_complex, no gene assigned.
- KLMA 30426 misf G6 → KLMA 30426 misfolding in the cytoplasm. KLMA 30426 ERAD sec Dsk2p Rad23p Uba1p complex, no gene assigned.
- KLMA 30426 misfolding → KLMA 30426 subunit in the cytoplasm. KLMA_30426_degradation_misfolding_c, no gene assigned.
- 751 ATP + 751 H2O + KLMA 30426 subunit → 751 H+ + 751 ADP + 751 phosphate + 49 L-glycine + 46 L-serine + 32 L-glutamate + 17 L-glutamine + 29 L-aspartate + 31 L-alanine + 14 L-asparagine + 17 L-arginine + 30 L-threonine + 11 L-cysteine + 6 L-tryptophan + 12 L-methionine + 64 L-leucine + 39 L-valine + 36 L-isoleucine + 48 L-lysine + 26 L-proline + 15 L-histidine + 28 L-phenylalanine + 29 L-tyrosine in the cytoplasm. r_KLMA_30426_subunit_degradation, no gene assigned.
- KLMA_30426_misf → KLMA_30426_misf2 in the endoplasmic reticulum. KLMA_30426_cycle_accumulation, no gene assigned.
- KLMA_30426[Golgi] → KLMA 30426 mature[Golgi] in the Golgi. KLMA_30426 Mature, no gene assigned.
- KLMA_30426_mature → KLMA_30426_folding in the endoplasmic reticulum. KLMA_30426_mature_GLER3_final demand, no gene assigned.
- KLMA_30430_M9_misf → KLMA_30430_M9_misf_G1 in the endoplasmic reticulum. KLMA 30430 M9 ERAD2B, no gene assigned.
- KLMA_30430_M9_misf_G3 → KLMA_30430_M9_misf_G4 in the endoplasmic reticulum. KLMA 30430 M9 GPImisfoldII, no gene assigned.
- KLMA_30430_M9_misf_G4 → KLMA_30430_M9_misf_G5 in the endoplasmic reticulum. KLMA 30430 M9 sec Cue1p Ubc6p Ubc7p Hrd1p Hrd3p Der1p complex, no gene assigned.
- KLMA_30430_M9_misf_G4 → KLMA_30430_M9_misf_G5 in the endoplasmic reticulum. KLMA 30430 M9 ERADM2 sec Cue1p Ubc6p Ubc7p Doa10p complex, no gene assigned.
- KLMA 30430 misfolding → KLMA 30430 subunit in the cytoplasm. KLMA_30430_degradation_misfolding_c, no gene assigned.
- 413 ATP + 413 H2O + KLMA 30430 subunit → 413 H+ + 413 ADP + 413 phosphate + 12 L-glycine + 16 L-serine + 20 L-glutamate + 12 L-glutamine + 14 L-aspartate + 14 L-alanine + 8 L-asparagine + 15 L-arginine + 21 L-threonine + 5 L-cysteine + 8 L-tryptophan + 7 L-methionine + 34 L-leucine + 25 L-valine + 15 L-isoleucine + 24 L-lysine + 13 L-proline + 15 L-histidine + 25 L-phenylalanine + 16 L-tyrosine in the cytoplasm. r_KLMA_30430_subunit_degradation, no gene assigned.
- KLMA_30430_M9_misf → KLMA_30430_M9_misf2 in the endoplasmic reticulum. KLMA 30430 M9 cycle accumulation, no gene assigned.
- GDP-alpha-D-mannose[Golgi] + KLMA 30430 M8[Golgi] → GDP[Golgi] + KLMA 30430 M8 GNG G1[Golgi] in the Golgi. KLMA 30430 M8 GLNG Golgi N linked glycosylation I sec Och1p complex, no gene assigned.
- GDP-alpha-D-mannose[Golgi] + KLMA 30430 M8 GNG G1[Golgi] → GDP[Golgi] + KLMA 30430 M8 GNG G2[Golgi] in the Golgi. KLMA 30430 M8 GLNG Golgi N linked glycosylation II sec MPOLI complex, no gene assigned.
- 7.8 GDP-alpha-D-mannose[Golgi] + KLMA 30430 M8 GNG G2[Golgi] → 7.8 GDP[Golgi] + KLMA 30430 M8 GNG G3[Golgi] in the Golgi. KLMA 30430 M8 GLNG Golgi N linked glycosylation III sec MPoLII complex, no gene assigned.
- GDP-alpha-D-mannose[Golgi] + KLMA 30430 M8 GNG G3[Golgi] → GDP[Golgi] + KLMA 30430 M8 GNG G4[Golgi] in the Golgi. KLMA 30430 M8 GLNG Golgi N linked glycosylation II sec Mnn1p Mnn2p Mnn5p complex, no gene assigned.
- KLMA 30430 M8 GNG G4[Golgi] → KLMA 30430 M8 GNG G4 mature[Golgi] in the Golgi. KLMA_30430_M8_GNG_G4 Mature, no gene assigned.
- KLMA_30430_mature → KLMA_30430_folding in the endoplasmic reticulum. KLMA_30430_M8_GNG_G4_mature_GLER3_final demand, no gene assigned.
- KLMA_30456_OG_M1_misf → KLMA_30456_OG_M1_misf_G1 in the endoplasmic reticulum. KLMA 30456 OG M1 ERAD2B, no gene assigned.
- KLMA_30456_OG_M1_misf_G1 → KLMA_30456_OG_M1_misf_G2 in the endoplasmic reticulum. KLMA_30456_OG_M1_ER no real function3, no gene assigned.
- KLMA_30456_OG_M1_misf_G2 → KLMA_30456_OG_M1_misf_G3 in the endoplasmic reticulum. KLMA_30456_OG_M1_ER no real function4, no gene assigned.
- KLMA_30456_OG_M1_misf_G3 → KLMA_30456_OG_M1_misf_G4 in the endoplasmic reticulum. KLMA 30456 OG M1 GPImisfoldII, no gene assigned.
- KLMA_30456_OG_M1_misf_G4 → KLMA_30456_OG_M1_misf_G5 in the endoplasmic reticulum. KLMA 30456 OG M1 sec Cue1p Ubc6p Ubc7p Hrd1p Hrd3p Der1p complex, no gene assigned.
- KLMA_30456_OG_M1_misf_G4 → KLMA_30456_OG_M1_misf_G5 in the endoplasmic reticulum. KLMA 30456 OG M1 ERADM2 sec Cue1p Ubc6p Ubc7p Doa10p complex, no gene assigned.
- KLMA 30456 misfolding → KLMA 30456 subunit in the cytoplasm. KLMA_30456_degradation_misfolding_c, no gene assigned.
- 847 ATP + 847 H2O + KLMA 30456 subunit → 847 H+ + 847 ADP + 847 phosphate + 19 L-glycine + 61 L-serine + 56 L-glutamate + 22 L-glutamine + 55 L-aspartate + 37 L-alanine + 15 L-asparagine + 21 L-arginine + 34 L-threonine + 4 L-cysteine + 7 L-tryptophan + 7 L-methionine + 59 L-leucine + 51 L-valine + 40 L-isoleucine + 59 L-lysine + 38 L-proline + 17 L-histidine + 27 L-phenylalanine + 24 L-tyrosine in the cytoplasm. r_KLMA_30456_subunit_degradation, no gene assigned.
- KLMA_30456_OG_M1_misf → KLMA_30456_OG_M1_misf2 in the endoplasmic reticulum. KLMA 30456 OG M1 cycle accumulation, no gene assigned.
- 12 GDP-alpha-D-mannose[Golgi] + KLMA 30456 OG M1[Golgi] → 12 GDP[Golgi] + KLMA 30456 OG M1 GOG G1[Golgi] in the Golgi. KLMA 30456 OG M1 GLOG Golgi O linked manosylation I sec Kre2p ktr1p ktr3p complex, no gene assigned.
- 8 GDP-alpha-D-mannose[Golgi] + KLMA 30456 OG M1 GOG G1[Golgi] → 8 GDP[Golgi] + KLMA 30456 OG M1 GOG G2[Golgi] in the Golgi. KLMA 30456 OG M1 GLOG Golgi O linked manosylation II sec Mnn1p complex, no gene assigned.
- KLMA 30456 OG M1 GOG G2[Golgi] → KLMA 30456 OG M1 GOG G2 mature[Golgi] in the Golgi. KLMA_30456_OG_M1_GOG_G2 Mature, no gene assigned.
- KLMA_30456_mature → KLMA_30456_folding in the endoplasmic reticulum. KLMA_30456_OG_M1_GOG_G2_mature_GLER3_final demand, no gene assigned.
- KLMA_30461_misf → KLMA_30461_misf_G1 in the endoplasmic reticulum. KLMA_30461_ERAD2B, no gene assigned.
- KLMA_30461_misf_G1 → KLMA_30461_misf_G2 in the endoplasmic reticulum. KLMA_30461_ER no real function3, no gene assigned.
- KLMA_30461_misf_G2 → KLMA_30461_misf_G3 in the endoplasmic reticulum. KLMA_30461_ER no real function4, no gene assigned.
- KLMA_30461_misf_G3 → KLMA_30461_misf_G4 in the endoplasmic reticulum. KLMA 30461 GPImisfoldII, no gene assigned.
- KLMA_30461_misf_G4 → KLMA_30461_misf_G5 in the endoplasmic reticulum. KLMA 30461 sec Cue1p Ubc6p Ubc7p Hrd1p Hrd3p Der1p complex, no gene assigned.
- KLMA_30461_misf_G4 → KLMA_30461_misf_G5 in the endoplasmic reticulum. KLMA_30461_ERADM2_sec_Cue1p_Ubc6p_Ubc7p_Doa10p_complex, no gene assigned.
- KLMA 30461 misf G6 → KLMA 30461 misfolding in the cytoplasm. KLMA 30461 ERAD sec Dsk2p Rad23p Uba1p complex, no gene assigned.
- KLMA 30461 misfolding → KLMA 30461 subunit in the cytoplasm. KLMA_30461_degradation_misfolding_c, no gene assigned.
- 583 ATP + 583 H2O + KLMA 30461 subunit → 583 H+ + 583 ADP + 583 phosphate + 25 L-glycine + 28 L-serine + 22 L-glutamate + 13 L-glutamine + 20 L-aspartate + 28 L-alanine + 21 L-asparagine + 23 L-arginine + 29 L-threonine + 9 L-cysteine + 4 L-tryptophan + 15 L-methionine + 42 L-leucine + 45 L-valine + 33 L-isoleucine + 23 L-lysine + 13 L-proline + 17 L-histidine + 19 L-phenylalanine + 21 L-tyrosine in the cytoplasm. r_KLMA_30461_subunit_degradation, no gene assigned.
- KLMA_30461_misf → KLMA_30461_misf2 in the endoplasmic reticulum. KLMA_30461_cycle_accumulation, no gene assigned.
- KLMA_30461[Golgi] → KLMA 30461 mature[Golgi] in the Golgi. KLMA_30461 Mature, no gene assigned.
- KLMA_30461_mature → KLMA_30461_folding in the endoplasmic reticulum. KLMA_30461_mature_GLER3_final demand, no gene assigned.
- KLMA_30468_misf → KLMA_30468_misf_G1 in the endoplasmic reticulum. KLMA_30468_ERAD2B, no gene assigned.
- KLMA_30468_misf_G1 → KLMA_30468_misf_G2 in the endoplasmic reticulum. KLMA_30468_ER no real function3, no gene assigned.
- KLMA_30468_misf_G2 → KLMA_30468_misf_G3 in the endoplasmic reticulum. KLMA_30468_ER no real function4, no gene assigned.
- KLMA_30468_misf_G3 → KLMA_30468_misf_G4 in the endoplasmic reticulum. KLMA 30468 GPImisfoldII, no gene assigned.
- KLMA_30468_misf_G4 → KLMA_30468_misf_G5 in the endoplasmic reticulum. KLMA_30468_Survaliancecplx formation of misfoled protein_Yos9p_Hrd3p_Hrd1p_Usa1p_Der1p, no gene assigned.
- KLMA 30468 misf G6 → KLMA 30468 misfolding in the cytoplasm. KLMA 30468 ERAD sec Dsk2p Rad23p Uba1p complex, no gene assigned.
- KLMA 30468 misfolding → KLMA 30468 subunit in the cytoplasm. KLMA_30468_degradation_misfolding_c, no gene assigned.
- 585 ATP + 585 H2O + KLMA 30468 subunit → 585 H+ + 585 ADP + 585 phosphate + 20 L-glycine + 32 L-serine + 14 L-glutamate + 16 L-glutamine + 14 L-aspartate + 42 L-alanine + 27 L-asparagine + 23 L-arginine + 27 L-threonine + 5 L-cysteine + 12 L-tryptophan + 10 L-methionine + 58 L-leucine + 30 L-valine + 18 L-isoleucine + 31 L-lysine + 26 L-proline + 9 L-histidine + 19 L-phenylalanine + 18 L-tyrosine in the cytoplasm. r_KLMA_30468_subunit_degradation, no gene assigned.
- KLMA_30468_misf → KLMA_30468_misf2 in the endoplasmic reticulum. KLMA_30468_cycle_accumulation, no gene assigned.
- KLMA_30468[Golgi] → KLMA 30468 mature[Golgi] in the Golgi. KLMA_30468 Mature, no gene assigned.
- KLMA_30480_misf → KLMA_30480_misf_G1 in the endoplasmic reticulum. KLMA_30480_ERAD2B, no gene assigned.
- KLMA_30480_misf_G1 → KLMA_30480_misf_G2 in the endoplasmic reticulum. KLMA_30480_ER no real function3, no gene assigned.
- KLMA_30480_misf_G2 → KLMA_30480_misf_G3 in the endoplasmic reticulum. KLMA_30480_ER no real function4, no gene assigned.
- KLMA_30480_misf_G3 → KLMA_30480_misf_G4 in the endoplasmic reticulum. KLMA 30480 GPImisfoldII, no gene assigned.
- KLMA_30480_misf_G4 → KLMA_30480_misf_G5 in the endoplasmic reticulum. KLMA_30480_Survaliancecplx formation of misfoled protein_Yos9p_Hrd3p_Hrd1p_Usa1p_Der1p, no gene assigned.
- KLMA 30480 misf G6 → KLMA 30480 misfolding in the cytoplasm. KLMA 30480 ERAD sec Dsk2p Rad23p Uba1p complex, no gene assigned.
- KLMA 30480 misfolding → KLMA 30480 subunit in the cytoplasm. KLMA_30480_degradation_misfolding_c, no gene assigned.
- 579 ATP + 579 H2O + KLMA 30480 subunit → 579 H+ + 579 ADP + 579 phosphate + 44 L-glycine + 34 L-serine + 24 L-glutamate + 12 L-glutamine + 19 L-aspartate + 35 L-alanine + 24 L-asparagine + 15 L-arginine + 20 L-threonine + 4 L-cysteine + 3 L-tryptophan + 6 L-methionine + 49 L-leucine + 35 L-valine + 25 L-isoleucine + 39 L-lysine + 21 L-proline + 6 L-histidine + 18 L-phenylalanine + 14 L-tyrosine in the cytoplasm. r_KLMA_30480_subunit_degradation, no gene assigned.
- KLMA_30480_misf → KLMA_30480_misf2 in the endoplasmic reticulum. KLMA_30480_cycle_accumulation, no gene assigned.
- KLMA_30480[Golgi] → KLMA 30480 mature[Golgi] in the Golgi. KLMA_30480 Mature, no gene assigned.
- KLMA_30485_GPI_G6_OG_M1_M9_misf → KLMA_30485_GPI_G6_OG_M1_M9_misf_G1 in the endoplasmic reticulum. KLMA 30485 GPI G6 OG M1 M9 ERAD2B, no gene assigned.
- KLMA_30485_GPI_G6_OG_M1_M9_misf_G4 → KLMA_30485_GPI_G6_OG_M1_M9_misf_G5 in the endoplasmic reticulum. KLMA 30485 GPI G6 OG M1 M9 sec Cue1p Ubc6p Ubc7p Hrd1p Hrd3p Der1p complex, no gene assigned.
- KLMA_30485_GPI_G6_OG_M1_M9_misf_G4 → KLMA_30485_GPI_G6_OG_M1_M9_misf_G5 in the endoplasmic reticulum. KLMA 30485 GPI G6 OG M1 M9 ERADM2 sec Cue1p Ubc6p Ubc7p Doa10p complex, no gene assigned.
- KLMA 30485 misfolding → KLMA 30485 subunit in the cytoplasm. KLMA_30485_degradation_misfolding_c, no gene assigned.
- 781 ATP + 781 H2O + KLMA 30485 subunit → 781 H+ + 781 ADP + 781 phosphate + 22 L-glycine + 36 L-serine + 27 L-glutamate + 22 L-glutamine + 36 L-aspartate + 32 L-alanine + 26 L-asparagine + 22 L-arginine + 39 L-threonine + 10 L-cysteine + 14 L-tryptophan + 22 L-methionine + 63 L-leucine + 42 L-valine + 46 L-isoleucine + 42 L-lysine + 18 L-proline + 14 L-histidine + 39 L-phenylalanine + 30 L-tyrosine in the cytoplasm. r_KLMA_30485_subunit_degradation, no gene assigned.
- KLMA_30485_GPI_G6_OG_M1_M9_misf → KLMA_30485_GPI_G6_OG_M1_M9_misf2 in the endoplasmic reticulum. KLMA 30485 GPI G6 OG M1 M9 cycle accumulation, no gene assigned.
- 3 GDP-alpha-D-mannose[Golgi] + KLMA 30485 GPI G6 OG M1 M8[Golgi] → 3 GDP[Golgi] + KLMA 30485 GPI G6 OG M1 M8 GNG G1[Golgi] in the Golgi. KLMA 30485 GPI G6 OG M1 M8 GLNG Golgi N linked glycosylation I sec Och1p complex, no gene assigned.
- 3 GDP-alpha-D-mannose[Golgi] + KLMA 30485 GPI G6 OG M1 M8 GNG G1[Golgi] → 3 GDP[Golgi] + KLMA 30485 GPI G6 OG M1 M8 GNG G2[Golgi] in the Golgi. KLMA 30485 GPI G6 OG M1 M8 GLNG Golgi N linked glycosylation II sec MPOLI complex, no gene assigned.
- 23.4 GDP-alpha-D-mannose[Golgi] + KLMA 30485 GPI G6 OG M1 M8 GNG G2[Golgi] → 23.4 GDP[Golgi] + KLMA 30485 GPI G6 OG M1 M8 GNG G3[Golgi] in the Golgi. KLMA 30485 GPI G6 OG M1 M8 GLNG Golgi N linked glycosylation III sec MPoLII complex, no gene assigned.
- 3 GDP-alpha-D-mannose[Golgi] + KLMA 30485 GPI G6 OG M1 M8 GNG G3[Golgi] → 3 GDP[Golgi] + KLMA 30485 GPI G6 OG M1 M8 GNG G4[Golgi] in the Golgi. KLMA 30485 GPI G6 OG M1 M8 GLNG Golgi N linked glycosylation II sec Mnn1p Mnn2p Mnn5p complex, no gene assigned.
- 3 GDP-alpha-D-mannose[Golgi] + KLMA 30485 GPI G6 OG M1 M8 GNG G4[Golgi] → 3 GDP[Golgi] + KLMA 30485 GPI G6 OG M1 M8 GNG G4 GOG G1[Golgi] in the Golgi. KLMA 30485 GPI G6 OG M1 M8 GNG G4 GLOG Golgi O linked manosylation I sec Kre2p ktr1p ktr3p complex, no gene assigned.
- 2 GDP-alpha-D-mannose[Golgi] + KLMA 30485 GPI G6 OG M1 M8 GNG G4 GOG G1[Golgi] → 2 GDP[Golgi] + KLMA 30485 GPI G6 OG M1 M8 GNG G4 GOG G2[Golgi] in the Golgi. KLMA 30485 GPI G6 OG M1 M8 GNG G4 GLOG Golgi O linked manosylation II sec Mnn1p complex, no gene assigned.
- KLMA 30485 GPI G6 OG M1 M8 GNG G4 GOG G2[Golgi] → KLMA 30485 GPI G6 OG M1 M8 GNG G4 GOG G2 mature[Golgi] in the Golgi. KLMA_30485_GPI_G6_OG_M1_M8_GNG_G4_GOG_G2 Mature, no gene assigned.
- KLMA_30497_misf → KLMA_30497_misf_G1 in the endoplasmic reticulum. KLMA_30497_ERAD2B, no gene assigned.
- KLMA_30497_misf_G1 → KLMA_30497_misf_G2 in the endoplasmic reticulum. KLMA_30497_ER no real function3, no gene assigned.
- KLMA_30497_misf_G2 → KLMA_30497_misf_G3 in the endoplasmic reticulum. KLMA_30497_ER no real function4, no gene assigned.
- KLMA_30497_misf_G3 → KLMA_30497_misf_G4 in the endoplasmic reticulum. KLMA 30497 GPImisfoldII, no gene assigned.
- KLMA_30497_misf_G4 → KLMA_30497_misf_G5 in the endoplasmic reticulum. KLMA_30497_Survaliancecplx formation of misfoled protein_Yos9p_Hrd3p_Hrd1p_Usa1p_Der1p, no gene assigned.
- KLMA 30497 misf G6 → KLMA 30497 misfolding in the cytoplasm. KLMA 30497 ERAD sec Dsk2p Rad23p Uba1p complex, no gene assigned.
- KLMA 30497 misfolding → KLMA 30497 subunit in the cytoplasm. KLMA_30497_degradation_misfolding_c, no gene assigned.
- 2355 ATP + 2355 H2O + KLMA 30497 subunit → 2355 H+ + 2355 ADP + 2355 phosphate + 71 L-glycine + 177 L-serine + 80 L-glutamate + 50 L-glutamine + 91 L-aspartate + 67 L-alanine + 110 L-asparagine + 73 L-arginine + 102 L-threonine + 24 L-cysteine + 42 L-tryptophan + 52 L-methionine + 203 L-leucine + 103 L-valine + 158 L-isoleucine + 124 L-lysine + 55 L-proline + 41 L-histidine + 120 L-phenylalanine + 70 L-tyrosine in the cytoplasm. r_KLMA_30497_subunit_degradation, no gene assigned.
- KLMA_30497_misf → KLMA_30497_misf2 in the endoplasmic reticulum. KLMA_30497_cycle_accumulation, no gene assigned.
- KLMA_30497[Golgi] → KLMA 30497 mature[Golgi] in the Golgi. KLMA_30497 Mature, no gene assigned.
- KLMA_30505_M9_misf → KLMA_30505_M9_misf_G1 in the endoplasmic reticulum. KLMA 30505 M9 ERAD2B, no gene assigned.
- KLMA_30505_M9_misf_G3 → KLMA_30505_M9_misf_G4 in the endoplasmic reticulum. KLMA 30505 M9 GPImisfoldII, no gene assigned.
- KLMA_30505_M9_misf_G4 → KLMA_30505_M9_misf_G5 in the endoplasmic reticulum. KLMA 30505 M9 sec Cue1p Ubc6p Ubc7p Hrd1p Hrd3p Der1p complex, no gene assigned.
- KLMA_30505_M9_misf_G4 → KLMA_30505_M9_misf_G5 in the endoplasmic reticulum. KLMA 30505 M9 ERADM2 sec Cue1p Ubc6p Ubc7p Doa10p complex, no gene assigned.
- KLMA 30505 misfolding → KLMA 30505 subunit in the cytoplasm. KLMA_30505_degradation_misfolding_c, no gene assigned.